One subsystem of AGORA 1.03 Enterococcus asini ATCC 700915, a genome-scale metabolic model of Enterococcus asini ATCC 700915: 3 reactions and 3 genes.

- Coproporphyrinogen III + 2 H+ + O2 → 2 CO2 + 2 H2O + Protoporphyrinogen IX in the cytosol. Coproporphyrinogen Oxidase (O2 Required) (EC 1.3.3.3), encoded by g.30358.CDS.2427.
- H2O + 4 Porphobilinogen → Hydroxymethylbilane + 4 Ammonium in the cytosol. Hydroxymethylbilane Synthase (EC 2.5.1.61, 4.3.1.8), encoded by g.30358.CDS.2332.
- Hydroxymethylbilane → H2O + Uroporphyrinogen III in the cytosol. Uroporphyrinogen-Iii Synthase (EC 4.2.1.75), encoded by g.30358.CDS.2149.

Subsystem: Heme synthesis